1261065.4 (emmamglass/bacterialvaginosis_interactions): Exchange and demand reactions
Organism: Gardnerella vaginalis JCP8070
106 reactions.

Boundary reactions, extracellular, both ways: K+; L-met-L-ala; Selenocysteine; L-Prolinylglycine; gly-L-asn; Na+; L-ala-L-his; Farnesyldiphosphate; Ca2+; Farnesylfarnesylgeraniol; Mn2+; Citrate; TPP; Oxaloacetate; L-ala-L-leu; Supraene; Co3+; Catechol; 5-Methyltetrahydrofolate; Celloheptaose; Selenite; L-alanine-D-glutamate-meso-2,6-diaminoheptanedioate-D-alanine; Acetyl-ACP; Tetrathionate; hexadecanoyl-acp; Sphinganine 1-phosphate; Mg; dAMP; Quinolinate; Dihydropteroate; UDP-N-acetylglucosamine; 3MOP; Cl-; L-ala-L-gln; 6-hydroxymethyl dihydropterin; Malonyl-CoA; FADH2; Dethiobiotin; tetracosanoate; fe3; 3-Methyl-2-oxobutanoate; Ala-Ala; fructoselysine; L-Malate; Tetradecenoyl-CoA; methymenaquinol 7; H+; Sulfite; H2O; L-Alanine; L-Arginine; L-Asparagine; L-Aspartate; L-Cysteine; L-Glutamine; L-Glutamate; Glycine; L-Histidine; L-Isoleucine; L-Leucine; L-Lysine; L-Methionine; L-Phenylalanine; L-Proline; L-Serine; L-Threonine; L-Tryptophan; L-Tyrosine; L-Valine; D-Glucose; Co2+; Fe2+; 4MOP; Cellotetraose; Putrescine; Succinate; PACT; Niacin; LL-2,6-Diaminopimelate; Citrulline; Prephenate; 4-Hydroxybutanoate; 2-Hydroxybutyrate; 5-10-Methylenetetrahydrofolate; Galactose; Dephospho-CoA; Sarcosine; Nitrite; N-Acetyl-D-glucosamine1-phosphate; N-Acetylputrescine; NH3; Phosphopantetheine; Pantoate; FAD; 2-Dehydropantoate; octanoate; O2; Sulfate; Selenate; N2.

Boundary reactions, cytosol, leaves the system: Biomass.

Boundary reactions, extracellular, leaves the system: 2-Oxoglutarate; Phosphate; Fumarate; 1,3-Bisphospho-D-glycerate; Uracil.